One subsystem of Arabidopsis (sysbiolux/ISB705MetabolicNetworkModeling), a genome-scale metabolic model of Arabidopsis thaliana: 5 reactions and 17 genes.
The model file names no subsystems; reactions are grouped by the subsystem or pathway that their identifiers have in BiGG, VMH, KEGG or MetaCyc, so a group may be only a fragment of its pathway.

reaction | equation | compartment | EC | gene rule | PMID
pseudotropine:NADP+ 3-oxidoreductase | H+ + NADPH + Tropinone -> NADP+ + Tropine | cytoplasm | - | (AT1G07450 and AT2G29150 and AT2G29260 and AT2G29290 and AT2G29300 and AT2G29310 and AT2G29320 and AT2G29360 and AT2G29370 and AT2G30670 and AT5G06060) or TRI [AT2G29330] or AT2G29340 | -
acetyl-CoA:tropine O-acetyltransferase | Acetyl-CoA + Tropine -> CoA + Acetyltropine | cytoplasm | - | CTF7 [AT4G31400] | -
primary-amine oxidase | Oxygen + N-Methylputrescine -> H2O2 + NH3 + 1-Methylpyrrolinium | cytoplasm | - | (AT2G42490 and AT3G43670) or AO1 [AT4G14940] | -
acetyl-CoA:pseudotropine O-acetyltransferase | Acetyl-CoA + Pseudotropine -> CoA + Acetylpseudotropine | cytoplasm | - | CTF7 [AT4G31400] | -
primary-amine oxidase | H2O + Oxygen + Cadaverine -> H2O2 + NH3 + 5-Aminopentanal | cytoplasm | - | (AT2G42490 and AT3G43670) or AO1 [AT4G14940] | -

Genes: AT1G07450, AT2G29150, AT2G29260, AT2G29290, AT2G29300, AT2G29310, AT2G29320, AT2G29360, AT2G29370, AT2G30670, AT5G06060, TRI, AT2G29340, AT2G42490, AT3G43670, AO1, CTF7

Subsystem: Tropane, piperidine and pyridine alkaloid biosynthesis